De Novo Triacylglycerol Biosynthesis TG(20:1(11Z)/20:4(5Z,8Z,11Z,14Z)/20:4(5Z,8Z,11Z,14Z)) (SMP0091667, PW092688)

Organism: Rattus norvegicus
Category: Metabolic

Description:
A triglyceride (TG, triacylglycerol, TAG, or triacylglyceride) is an ester derived from glycerol and three fatty acids. Triglycerides are the main constituents of body fat in humans and other animals, as well as vegetable fat. They are also present in the blood to enable the bidirectional transference of adipose fat and blood glucose from the liver, and are a major component of human skin oils (Wikipedia). De novo biosynthesis of triglycerides is also known as the phosphatidic acid pathway, and it is mainly associated with the liver and adipose tissue. All membrane-localized enzymes are coloured dark green in the image. First, dihydroxyacetone phosphate (or glycerone phosphate) from glycolysis is used by the cytosolic enzyme glycerol-3-phosphate dehydrogenase [NAD(+)] to synthesize sn-glycerol 3-phosphate. Second, the mitochondrial outer membrane enzyme glycerol-3-phosphate acyltransferase esterifies an acyl-group to the sn-1 position of sn-glycerol 3-phosphate to form 1-acyl-sn-glycerol 3-phosphate (lysophosphatidic acid or LPA). The next three steps are localized to the endoplasmic reticulum membrane. The enzyme 1-acyl-sn-glycerol-3-phosphate acyltransferase converts LPA into phosphatidic acid (1,2-diacyl-sn-glycerol 3-phosphate) by esterifying an acyl-group to the sn-2 position of the glycerol backbone. Next, magnesium-dependent phosphatidate phosphatase catalyzes the conversion of phosphatidic acid into diacylglycerol. Last, the enzyme diacylglycerol O-acyltransferase synthesizes triacylglycerol from diacylglycerol and a fatty acyl-CoA.

Reactions and transport:
1. NADH + Dihydroxyacetone phosphate + Hydrogen Ion => NAD + Glycerol 3-phosphate; catalyst: Glycerol-3-phosphate dehydrogenase [NAD(+)], cytoplasmic (Gpd1l)
2. Gondoyl-CoA + Glycerol 3-phosphate => Coenzyme A + LPA(20:1(11Z)/0:0); catalyst: Glycerol-3-phosphate acyltransferase 2, mitochondrial (Gpat2)
3. Transport: LPA(20:1(11Z)/0:0) [Mitochondrial Outer Membrane] => LPA(20:1(11Z)/0:0) [Endoplasmic Reticulum Membrane]
4. LPA(20:1(11Z)/0:0) + Arachidonyl-CoA => Coenzyme A + PA(20:1(11Z)/20:4(5Z,8Z,11Z,14Z)); catalyst: 1-acylglycerol-3-phosphate O-acyltransferase 1
5. Water + PA(20:1(11Z)/20:4(5Z,8Z,11Z,14Z)) => DG(20:1(11Z)/20:4(5Z,8Z,11Z,14Z)/0:0) + Phosphate; catalyst: Lipin 2
6. DG(20:1(11Z)/20:4(5Z,8Z,11Z,14Z)/0:0) + Arachidonyl-CoA => Coenzyme A + TG(20:1(11Z)/20:4(5Z,8Z,11Z,14Z)/20:4(5Z,8Z,11Z,14Z))[iso3]; catalyst: Diacylglycerol O-acyltransferase (Dgat1)

Linked pathways:
Glycolysis via Dihydroxyacetone phosphate

Proteins:
Glycerol-3-phosphate dehydrogenase [NAD(+)] (Gpd1l, D3ZAP9); Glycerol-3-phosphate acyltransferase 2, mitochondrial (Gpat2, D3ZI76); 1-acylglycerol-3-phosphate O-acyltransferase 1; Lipin 2; Diacylglycerol O-acyltransferase 1 (Dgat1, Q9ERM3)

Metabolites:
Arachidonyl-CoA; Coenzyme A; DG(20:1(11Z)/20:4(5Z,8Z,11Z,14Z)/0:0); Dihydroxyacetone phosphate; Glycerol 3-phosphate; Gondoyl-CoA; Hydrogen Ion; LPA(20:1(11Z)/0:0); NAD; NADH; PA(20:1(11Z)/20:4(5Z,8Z,11Z,14Z)); Phosphate; TG(20:1(11Z)/20:4(5Z,8Z,11Z,14Z)/20:4(5Z,8Z,11Z,14Z))[iso3]; Water